One subsystem of AGORA2 Streptococcus mitis SK579, a genome-scale metabolic model of Streptococcus mitis SK579, version 2.01: 134 reactions and 45 genes.

1. 14-methyl-hexa-decanoyl-ACP[acyl-carrier-protein] transferase, EC 2.3.1.180
   14-methyl-hexa-decanoyl-ACP + CoA ⇌ acyl carrier protein + fa12coa,Anteiso-C17:0 CoA Anteisoheptadecanoyl-CoA  (cytosol)
   Genes: HMPREF1110_RS09160 or WP_000167642.1

2. 2-methylbutanoyl-CoA[acyl-carrier-protein] transferase, EC 2.3.1.180
   2-methylbutanoyl-CoA(4-) + acyl carrier protein ⇌ 2-methylbutanoyl-ACP,2-methylbutyryl-ACP + CoA  (cytosol)
   Genes: WP_000167642.1 or HMPREF1110_RS09160

3. 12-methyl-tetra-decanoyl-ACP[acyl-carrier-protein] transferase, EC 2.3.1.180
   12-methyl-tetra-decanoyl-ACP + CoA ⇌ acyl carrier protein + fa4coa,Anteiso-C15:0 CoA Anteisopentadecanoyl-CoA  (cytosol)
   Genes: WP_000167642.1 or HMPREF1110_RS09160

4. 2-methylpropionyl-CoA[acyl-carrier-protein] transferase, EC 2.3.1.180
   acyl carrier protein + isobutyryl-CoA(4-) ⇌ 2-methylpropionyl-ACP,isobutyryl-ACP + CoA  (cytosol)
   Genes: HMPREF1110_RS09160 or WP_000167642.1

5. 14-methyl-pentadecanoyl-ACP[acyl-carrier-protein] transferase, EC 2.3.1.180
   14-methyl-pentadecanoyl-ACP + CoA ⇌ acyl carrier protein + fa6coa,Iso-C16:0 CoA Isohexadecanoyl-CoA  (cytosol)
   Genes: HMPREF1110_RS09160 or WP_000167642.1

6. 15-methyl-hexa-decanoyl-ACP[acyl-carrier-protein] transferase, EC 2.3.1.180
   15-methyl-hexa-decanoyl-ACP + CoA ⇌ acyl carrier protein + fa11coa, Iso-C17:0 CoA Isoheptadecanoyl-CoA  (cytosol)
   Genes: HMPREF1110_RS09160 or WP_000167642.1

7. 13-methyl-tetra-decanoyl-ACP[acyl-carrier-protein] transferase, EC 2.3.1.180
   13-methyl-tetra-decanoyl-ACP + CoA ⇌ acyl carrier protein + fa3coa,Iso-C15:0 CoA Isopentadecanoyl-CoA  (cytosol)
   Genes: HMPREF1110_RS09160 or WP_000167642.1

8. 12-methyl-tridecanoyl-ACP[acyl-carrier-protein] transferase, EC 2.3.1.180
   12-methyl-tridecanoyl-ACP + CoA ⇌ acyl carrier protein + fa1coa,Iso-C14:0 CoA Isotetradecanoyl-CoA  (cytosol)
   Genes: HMPREF1110_RS09160 or WP_000167642.1

9. 3-methylbutanoyl-CoA[acyl-carrier-protein] transferase, EC 2.3.1.180
   acyl carrier protein + Isovaleryl-CoA ⇌ 3-methylbutanoyl-ACP,isovaleryl-ACP + CoA  (cytosol)
   Genes: WP_000167642.1 or HMPREF1110_RS09160

10. Malonyl CoAacyl carrier protein S malonyltransferase
   acyl carrier protein + Malonyl-CoA → CoA + Malonyl-[acyl-carrier protein]  (cytosol)
   Genes: WP_000167642.1 or HMPREF1110_RS09160

11. hexadecanoyl-ACP[acyl-carrier-protein] transferase, EC 2.3.1.180
   CoA + Palmitoyl-ACP (n-C16:0ACP) ⇌ acyl carrier protein + Palmitoyl-CoA (n-C16:0CoA)  (cytosol)
   Genes: WP_000167642.1 or HMPREF1110_RS09160

12. stearyl-ACP[acyl-carrier-protein] transferase, EC 2.3.1.180
   CoA + Octadecanoyl-ACP (n-C18:0ACP) ⇌ acyl carrier protein + Stearoyl-CoA (n-C18:0CoA)  (cytosol)
   Genes: WP_000167642.1 or HMPREF1110_RS09160

13. tetradecanoyl-ACP[acyl-carrier-protein] transferase, EC 2.3.1.180
   CoA + Myristoyl-ACP (n-C14:0ACP) ⇌ acyl carrier protein + Tetradecanoyl-CoA (n-C14:0CoA)  (cytosol)
   Genes: WP_000167642.1 or HMPREF1110_RS09160

14. myristoyl-1-acylglycerol-3-phosphate O-acyltransferase, EC 2.3.1.51
   1-tetradecanoyl-sn-glycerol 3-phosphate + Tetradecanoyl-CoA (n-C14:0CoA) → CoA + 1,2-ditetradecanoyl-sn-glycerol 3-phosphate  (cytosol)
   Genes: WP_000500209.1 or HMPREF1110_RS05590

15. CDP-diacylglycerol synthetase (n-C14:0), EC 2.7.7.41
   CTP + H+ + 1,2-ditetradecanoyl-sn-glycerol 3-phosphate → CDP-1,2-ditetradecanoylglycerol + Diphosphate  (cytosol)
   Genes: HMPREF1110_RS08850 or WP_000159115.1

16. Phosphatidylglycerol synthase (n-C14:0), EC 2.7.8.5
   CDP-1,2-ditetradecanoylglycerol + Glycerol 3-phosphate → CMP + H+ + Phosphatidylglycerophosphate (ditetradecanoyl, n-C14:0)  (cytosol)
   Genes: HMPREF1110_RS10035 or WP_000712137.1

17. phosphatidylglycerol phosphate phosphatase (n-C14:0), EC 3.1.3.27
   H2O + Phosphatidylglycerophosphate (ditetradecanoyl, n-C14:0) → Phosphatidylglycerol (ditetradecanoyl, n-C14:0) + phosphate  (cytosol)
   Genes: HMPREF1110_RS08960

18. myristoyl-cardiolipin synthase, EC 2.7.8.-
   2 Phosphatidylglycerol (ditetradecanoyl, n-C14:0) ⇌ cardiolipin (tetratetradecanoyl, n-C14:0) + Glycerol  (cytosol)
   Genes: HMPREF1110_RS10885

19. palmitoyl-cardiolipin synthase, EC 2.7.8.-
   2 Phosphatidylglycerol (dihexadecanoyl, n-C16:0) ⇌ cardiolipin (tetrahexadecanoyl, n-C16:0) + Glycerol  (cytosol)
   Genes: HMPREF1110_RS10885

20. stearoyl-cardiolipin synthase, EC 2.7.8.-
   2 Phosphatidylglycerol (dioctadecanoyl, n-C18:0) ⇌ cardiolipin (tetraoctadecanoyl, n-C18:0) + Glycerol  (cytosol)
   Genes: HMPREF1110_RS10885

21. anteisopentadecanoyl-cardiolipin synthase, EC 2.7.8.-
   2 Phosphatidylglycerol (12-methyl-tetradecanoyl, anteiso-C15) ⇌ cardiolipin (12-methyl-tetradecanoyl, anteiso-C15) + Glycerol  (cytosol)
   Genes: HMPREF1110_RS10885

22. anteisoheptadecanoyl-cardiolipin synthase, EC 2.7.8.-
   2 Phosphatidylglycerol (14-methyl-hexadecanoyl, anteiso-C17) ⇌ cardiolipin (14-methyl-hexadecanoyl, anteiso-C17) + Glycerol  (cytosol)
   Genes: HMPREF1110_RS10885

23. isotetradecanoyl-cardiolipin synthase, EC 2.7.8.-
   2 Phosphatidylglycerol (12-methyltridecanoyl, iso-C14) ⇌ cardiolipin (12-methyl-tridecanoyl, iso-C14) + Glycerol  (cytosol)
   Genes: HMPREF1110_RS10885

24. isopentadecanoyl-cardiolipin synthase, EC 2.7.8.-
   2 Phosphatidylglycerol (13-methyltetradecanoyl, iso-C15) ⇌ cardiolipin (13-methyl-tetradecanoyl, iso-C15) + Glycerol  (cytosol)
   Genes: HMPREF1110_RS10885

25. isohexadecanoyl-cardiolipin synthase, EC 2.7.8.-
   2 Phosphatidylglycerol (14-methylpentadecanoyl, iso-C16) ⇌ cardiolipin (14-methyl-pentadecanoyl, iso-C16) + Glycerol  (cytosol)
   Genes: HMPREF1110_RS10885

26. isoheptadecanoyl-cardiolipin synthase, EC 2.7.8.-
   2 Phosphatidylglycerol (15-methyl-hexadecanoyl, iso-C17) ⇌ cardiolipin (15-methyl-hexadecanoyl, iso-C17) + Glycerol  (cytosol)
   Genes: HMPREF1110_RS10885

27. Glycerol Kinase, EC 2.7.1.30
   ATP + Glycerol → ADP + Glycerol 3-phosphate + H+  (cytosol)
   Genes: HMPREF1110_RS09880 or WP_000076677.1

28. glycerol-3-phosphate acyltransferase (C12:0), EC 2.3.1.15
   Dodecanoyl-ACP (n-C12:0ACP) + Glycerol 3-phosphate → 1-acyl-sn-glycerol 3-phosphate(2-) + acyl carrier protein  (cytosol)
   Genes: WP_000628785.1 or (HMPREF1110_RS09495 and HMPREF1110_RS05070)

29. 1-tetradecanoyl-sn-glycerol 3-phosphate O-acyltransferase (n-C12:0), EC 2.3.1.51
   1-acyl-sn-glycerol 3-phosphate(2-) + Dodecanoyl-ACP (n-C12:0ACP) → acyl carrier protein + 1,2-didodecanoyl-sn-glycerol 3-phosphate  (cytosol)
   Genes: WP_000500209.1 or HMPREF1110_RS05590

30. CDP-diacylglycerol synthetase (n-C12:0), EC 2.7.7.41
   CTP + H+ + 1,2-didodecanoyl-sn-glycerol 3-phosphate → CDP-1,2-didodecanoylglycerol + Diphosphate  (cytosol)
   Genes: HMPREF1110_RS08850 or WP_000159115.1

31. Phosphatidylglycerol synthase (n-C12:0), EC 2.7.8.5
   CDP-1,2-didodecanoylglycerol + Glycerol 3-phosphate → CMP + H+ + Phosphatidylglycerophosphate (didodecanoyl, n-C12:0)  (cytosol)
   Genes: HMPREF1110_RS10035 or WP_000712137.1

32. phosphatidylglycerol phosphate phosphatase (n-C14:0), EC 3.1.3.27
   H2O + Phosphatidylglycerophosphate (didodecanoyl, n-C12:0) → Phosphatidylglycerol (didodecanoyl, n-C12:0) + phosphate  (cytosol)
   Genes: HMPREF1110_RS08960

33. glycerol-3-phosphate acyltransferase (C14:0), EC 2.3.1.15
   Glycerol 3-phosphate + Myristoyl-ACP (n-C14:0ACP) → 1-tetradecanoyl-sn-glycerol 3-phosphate + acyl carrier protein  (cytosol)
   Genes: WP_000628785.1 or (HMPREF1110_RS05070 and HMPREF1110_RS09495)

34. 1-tetradecanoyl-sn-glycerol 3-phosphate O-acyltransferase (n-C14:0), EC 2.3.1.51
   1-tetradecanoyl-sn-glycerol 3-phosphate + Myristoyl-ACP (n-C14:0ACP) → acyl carrier protein + 1,2-ditetradecanoyl-sn-glycerol 3-phosphate  (cytosol)
   Genes: HMPREF1110_RS05590 or WP_000500209.1

35. glycerol-3-phosphate acyltransferase (C14:1), EC 2.3.1.15
   Glycerol 3-phosphate + cis-tetradec-7-enoyl-[acyl-carrier protein] (n-C14:1) → 1-tetradec-7-enoyl-sn-glycerol 3-phosphate + acyl carrier protein  (cytosol)
   Genes: WP_000628785.1 or (HMPREF1110_RS09495 and HMPREF1110_RS05070)

36. 1-tetradec-7-enoyl-sn-glycerol 3-phosphate O-acyltransferase (n-C14:1), EC 2.3.1.51
   1-tetradec-7-enoyl-sn-glycerol 3-phosphate + cis-tetradec-7-enoyl-[acyl-carrier protein] (n-C14:1) → acyl carrier protein + 1,2-ditetradec-7-enoyl-sn-glycerol 3-phosphate  (cytosol)
   Genes: WP_000500209.1 or HMPREF1110_RS05590

37. CDP-diacylglycerol synthetase (n-C14:1), EC 2.7.7.41
   CTP + H+ + 1,2-ditetradec-7-enoyl-sn-glycerol 3-phosphate → CDP-1,2-ditetradec-7-enoylglycerol + Diphosphate  (cytosol)
   Genes: WP_000159115.1 or HMPREF1110_RS08850

38. Phosphatidylglycerol synthase (n-C14:1), EC 2.7.8.5
   CDP-1,2-ditetradec-7-enoylglycerol + Glycerol 3-phosphate → CMP + H+ + Phosphatidylglycerophosphate (ditetradec-7-enoyl, n-C14:1)  (cytosol)
   Genes: HMPREF1110_RS10035 or WP_000712137.1

39. phosphatidylglycerol phosphate phosphatase (n-C14:1), EC 3.1.3.27
   H2O + Phosphatidylglycerophosphate (ditetradec-7-enoyl, n-C14:1) → Phosphatidylglycerol (ditetradec-7-enoyl, n-C14:1) + phosphate  (cytosol)
   Genes: HMPREF1110_RS08960

40. glycerol-3-phosphate acyltransferase (C16:0), EC 2.3.1.15
   Glycerol 3-phosphate + Palmitoyl-ACP (n-C16:0ACP) → 1-hexadecanoyl-sn-glycerol 3-phosphate + acyl carrier protein  (cytosol)
   Genes: WP_000628785.1 or (HMPREF1110_RS05070 and HMPREF1110_RS09495)

41. palmitoyl-1-acylglycerol-3-phosphate O-acyltransferase, EC 2.3.1.51
   1-hexadecanoyl-sn-glycerol 3-phosphate + Palmitoyl-CoA (n-C16:0CoA) → CoA + 1,2-dihexadecanoyl-sn-glycerol 3-phosphate  (cytosol)
   Genes: WP_000500209.1 or HMPREF1110_RS05590

42. CDP-diacylglycerol synthetase (n-C16:0), EC 2.7.7.41
   CTP + H+ + 1,2-dihexadecanoyl-sn-glycerol 3-phosphate → CDP-1,2-dihexadecanoylglycerol + Diphosphate  (cytosol)
   Genes: WP_000159115.1 or HMPREF1110_RS08850

43. Phosphatidylglycerol synthase (n-C16:0), EC 2.7.8.5
   CDP-1,2-dihexadecanoylglycerol + Glycerol 3-phosphate → CMP + H+ + Phosphatidylglycerophosphate (dihexadecanoyl, n-C16:0)  (cytosol)
   Genes: WP_000712137.1 or HMPREF1110_RS10035

44. phosphatidylglycerol phosphate phosphatase (n-C16:0), EC 3.1.3.27
   H2O + Phosphatidylglycerophosphate (dihexadecanoyl, n-C16:0) → Phosphatidylglycerol (dihexadecanoyl, n-C16:0) + phosphate  (cytosol)
   Genes: HMPREF1110_RS08960

45. 1-hexadecanoyl-sn-glycerol 3-phosphate O-acyltransferase (n-C16:0), EC 2.3.1.51
   1-hexadecanoyl-sn-glycerol 3-phosphate + Palmitoyl-ACP (n-C16:0ACP) → acyl carrier protein + 1,2-dihexadecanoyl-sn-glycerol 3-phosphate  (cytosol)
   Genes: HMPREF1110_RS05590 or WP_000500209.1

46. glycerol-3-phosphate acyltransferase (C16:1), EC 2.3.1.15
   Glycerol 3-phosphate + cis-hexadec-9-enoyl-[acyl-carrier protein] (n-C16:1) → 1-hexadec-9-enoyl-sn-glycerol 3-phosphate + acyl carrier protein  (cytosol)
   Genes: WP_000628785.1 or (HMPREF1110_RS05070 and HMPREF1110_RS09495)

47. 1-hexadec-7-enoyl-sn-glycerol 3-phosphate O-acyltransferase (n-C16:1), EC 2.3.1.51
   1-hexadec-9-enoyl-sn-glycerol 3-phosphate + cis-hexadec-9-enoyl-[acyl-carrier protein] (n-C16:1) → acyl carrier protein + 1,2-dihexadec-9-enoyl-sn-glycerol 3-phosphate  (cytosol)
   Genes: WP_000500209.1 or HMPREF1110_RS05590

48. CDP-diacylglycerol synthetase (n-C16:1), EC 2.7.7.41
   CTP + H+ + 1,2-dihexadec-9-enoyl-sn-glycerol 3-phosphate → CDP-1,2-dihexadec-9-enoylglycerol + Diphosphate  (cytosol)
   Genes: HMPREF1110_RS08850 or WP_000159115.1

49. Phosphatidylglycerol synthase (n-C16:1), EC 2.7.8.5
   CDP-1,2-dihexadec-9-enoylglycerol + Glycerol 3-phosphate → CMP + H+ + Phosphatidylglycerophosphate (dihexadec-9-enoyl, n-C16:1)  (cytosol)
   Genes: WP_000712137.1 or HMPREF1110_RS10035

50. phosphatidylglycerol phosphate phosphatase (n-C16:1), EC 3.1.3.27
   H2O + Phosphatidylglycerophosphate (dihexadec-9-enoyl, n-C16:1) → Phosphatidylglycerol (dihexadec-9-enoyl, n-C16:1) + phosphate  (cytosol)
   Genes: HMPREF1110_RS08960

51. glycerol-3-phosphate acyltransferase (C18:0), EC 2.3.1.15
   Glycerol 3-phosphate + Octadecanoyl-ACP (n-C18:0ACP) → 1-octadecanoyl-sn-glycerol 3-phosphate + acyl carrier protein  (cytosol)
   Genes: WP_000628785.1 or (HMPREF1110_RS09495 and HMPREF1110_RS05070)

52. stearoyl-1-acylglycerol-3-phosphate O-acyltransferase, EC 2.3.1.51
   1-octadecanoyl-sn-glycerol 3-phosphate + Stearoyl-CoA (n-C18:0CoA) → CoA + 1,2-dioctadecanoyl-sn-glycerol 3-phosphate  (cytosol)
   Genes: HMPREF1110_RS05590 or WP_000500209.1

53. CDP-diacylglycerol synthetase (n-C18:0), EC 2.7.7.41
   CTP + H+ + 1,2-dioctadecanoyl-sn-glycerol 3-phosphate → CDP-1,2-dioctadecanoylglycerol + Diphosphate  (cytosol)
   Genes: WP_000159115.1 or HMPREF1110_RS08850

54. Phosphatidylglycerol synthase (n-C18:0), EC 2.7.8.5
   CDP-1,2-dioctadecanoylglycerol + Glycerol 3-phosphate → CMP + H+ + Phosphatidylglycerophosphate (dioctadecanoyl, n-C18:0)  (cytosol)
   Genes: HMPREF1110_RS10035 or WP_000712137.1

55. phosphatidylglycerol phosphate phosphatase (n-C18:0), EC 3.1.3.27
   H2O + Phosphatidylglycerophosphate (dioctadecanoyl, n-C18:0) → Phosphatidylglycerol (dioctadecanoyl, n-C18:0) + phosphate  (cytosol)
   Genes: HMPREF1110_RS08960

56. Phosphatidylserine syntase (n-C18:0), EC 2.7.8.8
   CDP-1,2-dioctadecanoylglycerol + L-serine → CMP + H+ + phosphatidylserine (dioctadecanoyl, n-C18:0)  (cytosol)

57. Phosphatidylserine decarboxylase (n-C18:0), EC 4.1.1.65
   H+ + phosphatidylserine (dioctadecanoyl, n-C18:0) → CO2 + phosphatidylethanolamine (dioctadecanoyl, n-C18:0)  (cytosol)

58. 1-octadecanoyl-sn-glycerol 3-phosphate O-acyltransferase (n-C18:0), EC 2.3.1.51
   1-octadecanoyl-sn-glycerol 3-phosphate + Octadecanoyl-ACP (n-C18:0ACP) → acyl carrier protein + 1,2-dioctadecanoyl-sn-glycerol 3-phosphate  (cytosol)
   Genes: HMPREF1110_RS05590 or WP_000500209.1

59. glycerol-3-phosphate acyltransferase (C18:1), EC 2.3.1.15
   Glycerol 3-phosphate + cis-octadec-11-enoyl-[acyl-carrier protein] (n-C18:1) → 1-octadec-11-enoyl-sn-glycerol 3-phosphate + acyl carrier protein  (cytosol)
   Genes: WP_000628785.1 or (HMPREF1110_RS09495 and HMPREF1110_RS05070)

60. 1-octadec-7-enoyl-sn-glycerol 3-phosphate O-acyltransferase (n-C18:1), EC 2.3.1.51
   1-octadec-11-enoyl-sn-glycerol 3-phosphate + cis-octadec-11-enoyl-[acyl-carrier protein] (n-C18:1) → acyl carrier protein + 1,2-dioctadec-11-enoyl-sn-glycerol 3-phosphate  (cytosol)
   Genes: HMPREF1110_RS05590 or WP_000500209.1

61. CDP-diacylglycerol synthetase (n-C18:1), EC 2.7.7.41
   CTP + H+ + 1,2-dioctadec-11-enoyl-sn-glycerol 3-phosphate → CDP-1,2-dioctadec-11-enoylglycerol + Diphosphate  (cytosol)
   Genes: HMPREF1110_RS08850 or WP_000159115.1

62. Phosphatidylglycerol synthase (n-C18:1), EC 2.7.8.5
   CDP-1,2-dioctadec-11-enoylglycerol + Glycerol 3-phosphate → CMP + H+ + Phosphatidylglycerophosphate (dioctadec-11-enoyl, n-C18:1)  (cytosol)
   Genes: WP_000712137.1 or HMPREF1110_RS10035

63. phosphatidylglycerol phosphate phosphatase (n-C18:1), EC 3.1.3.27
   H2O + Phosphatidylglycerophosphate (dioctadec-11-enoyl, n-C18:1) → Phosphatidylglycerol (dioctadec-11-enoyl, n-C18:1) + phosphate  (cytosol)
   Genes: HMPREF1110_RS08960

64. anteisopentadecanoyl-glycerol-3-phosphate O-acyltransferase, EC 2.3.1.15
   fa4coa,Anteiso-C15:0 CoA Anteisopentadecanoyl-CoA + Glycerol 3-phosphate + H+ → 1-anteisopentadecanoyl-sn-glycerol 3-phosphate (12-methyl-tetradecanoyl, anteiso-C15) + CoA  (cytosol)
   Genes: WP_000628785.1 or (HMPREF1110_RS05070 and HMPREF1110_RS09495)

65. anteisopentadecanoyl-1-acylglycerol-3-phosphate O-acyltransferase, EC 2.3.1.51
   1-anteisopentadecanoyl-sn-glycerol 3-phosphate (12-methyl-tetradecanoyl, anteiso-C15) + fa4coa,Anteiso-C15:0 CoA Anteisopentadecanoyl-CoA → CoA + H+ + 1,2-dianteisopentadecanoyl-sn-glycerol 3-phosphate (12-methyl-tetradecanoyl, anteiso-C15)  (cytosol)
   Genes: WP_000500209.1 or HMPREF1110_RS05590

66. anteisopentadecanoyl-phosphatidate cytidylyltransferase, EC 2.7.7.41
   CTP + H+ + 1,2-dianteisopentadecanoyl-sn-glycerol 3-phosphate (12-methyl-tetradecanoyl, anteiso-C15) → CDP-1,2-dianteisopentadecanoylglycerol (12-methyl-tetradecanoyl, anteiso-C15) + Diphosphate  (cytosol)
   Genes: HMPREF1110_RS08850 or WP_000159115.1

67. anteisopentadecanoyl-CDPdiacylglycerolsn-glycerol-3-phosphate 3-phosphatidyltransferase, EC 2.7.8.5
   CDP-1,2-dianteisopentadecanoylglycerol (12-methyl-tetradecanoyl, anteiso-C15) + Glycerol 3-phosphate → CMP + H+ + Phosphatidylglycerophosphate (12-methyl-tetradecanoyl, anteiso-C15)  (cytosol)
   Genes: WP_000712137.1 or HMPREF1110_RS10035

68. anteisopentadecanoyl-Phosphatidylglycerophosphate phosphohydrolase, EC 3.1.3.27
   H2O + Phosphatidylglycerophosphate (12-methyl-tetradecanoyl, anteiso-C15) → Phosphatidylglycerol (12-methyl-tetradecanoyl, anteiso-C15) + phosphate  (cytosol)
   Genes: HMPREF1110_RS08960

69. anteisoheptadecanoyl-glycerol-3-phosphate O-acyltransferase, EC 2.3.1.15
   fa12coa,Anteiso-C17:0 CoA Anteisoheptadecanoyl-CoA + Glycerol 3-phosphate → 1-anteisoheptadecanoyl-sn-glycerol 3-phosphate (14-methyl-hexadecanoyl, anteiso-C17) + CoA  (cytosol)
   Genes: WP_000628785.1 or (HMPREF1110_RS05070 and HMPREF1110_RS09495)

70. anteisoheptadecanoyl-1-acylglycerol-3-phosphate O-acyltransferase, EC 2.3.1.51
   1-anteisoheptadecanoyl-sn-glycerol 3-phosphate (14-methyl-hexadecanoyl, anteiso-C17) + fa12coa,Anteiso-C17:0 CoA Anteisoheptadecanoyl-CoA → CoA + 1,2-dianteisoheptadecanoyl-sn-glycerol 3-phosphate (14-methyl-hexadecanoyl, anteiso-C17)  (cytosol)
   Genes: HMPREF1110_RS05590 or WP_000500209.1

71. anteisoheptadecanoyl-phosphatidate cytidylyltransferase, EC 2.7.7.41
   CTP + H+ + 1,2-dianteisoheptadecanoyl-sn-glycerol 3-phosphate (14-methyl-hexadecanoyl, anteiso-C17) → CDP-1,2-dianteisoheptadecanoylglycerol (14-methyl-hexadecanoyl, anteiso-C17) + Diphosphate  (cytosol)
   Genes: WP_000159115.1 or HMPREF1110_RS08850

72. anteisoheptadecanoyl-CDPdiacylglycerolsn-glycerol-3-phosphate 3-phosphatidyltransferase, EC 2.7.8.5
   CDP-1,2-dianteisoheptadecanoylglycerol (14-methyl-hexadecanoyl, anteiso-C17) + Glycerol 3-phosphate → CMP + H+ + Phosphatidylglycerophosphate (14-methyl-hexadecanoyl, anteiso-C17)  (cytosol)
   Genes: WP_000712137.1 or HMPREF1110_RS10035

73. anteisoheptadecanoyl-Phosphatidylglycerophosphate phosphohydrolase, EC 3.1.3.27
   H2O + Phosphatidylglycerophosphate (14-methyl-hexadecanoyl, anteiso-C17) → Phosphatidylglycerol (14-methyl-hexadecanoyl, anteiso-C17) + phosphate  (cytosol)
   Genes: HMPREF1110_RS08960

74. anteisoheptadecanoyl-CDPdiacylglycerol-serine O-phosphatidyltransferase, EC 2.7.8.8
   CDP-1,2-dianteisoheptadecanoylglycerol (14-methyl-hexadecanoyl, anteiso-C17) + L-serine → CMP + H+ + Phosphatidylserine (14-methyl-hexadecanoyl, anteiso-C17)  (cytosol)

75. anteisoheptadecanoyl-phosphatidylserine decarboxylase, EC 4.1.1.65
   H+ + Phosphatidylserine (14-methyl-hexadecanoyl, anteiso-C17) → CO2 + Phosphatidylethanolamine (14-methyl-hexadecanoyl, anteiso-C17)  (cytosol)

76. anteisoheptadecanoyl-phosphatidic acid phosphatase, EC 3.1.3.4
   H2O + 1,2-dianteisoheptadecanoyl-sn-glycerol 3-phosphate (14-methyl-hexadecanoyl, anteiso-C17) → 1,2-Dianteisoheptadecanoyl-sn-glycerol + phosphate  (cytosol)

77. anteisoheptadecanoyl-UDP-glucosyltransferase (monoglucosyl)
   1,2-Dianteisoheptadecanoyl-sn-glycerol + UDPglucose ⇌ H+ + Monoglucosyl-1,2 dianteisoheptadecanoylglycerol + UDP  (cytosol)

78. anteisoheptadecanoyl-UDP-glucosyltransferase (diglucosyl)
   Monoglucosyl-1,2 dianteisoheptadecanoylglycerol + UDPglucose ⇌ Diglucosyl-1,2 dianteisoheptadecanoylglycerol + H+ + UDP  (cytosol)

79. anteisoheptadecanoyl-Diacylglycerol kinase, EC 2.7.1.107
   1,2-Dianteisoheptadecanoyl-sn-glycerol + ATP → ADP + H+ + 1,2-dianteisoheptadecanoyl-sn-glycerol 3-phosphate (14-methyl-hexadecanoyl, anteiso-C17)  (cytosol)
   Genes: HMPREF1110_RS10610 or WP_000301984.1

80. isotetradecanoyl-glycerol-3-phosphate O-acyltransferase, EC 2.3.1.15
   Glycerol 3-phosphate + H+ + fa1coa,Iso-C14:0 CoA Isotetradecanoyl-CoA → 1-isotetradecanoyl-sn-glycerol 3-phosphate (12-methyl-tridecanoyl, iso-C14) + CoA  (cytosol)
   Genes: WP_000628785.1 or (HMPREF1110_RS09495 and HMPREF1110_RS05070)

81. isotetradecanoyl-1-acylglycerol-3-phosphate O-acyltransferase, EC 2.3.1.51
   1-isotetradecanoyl-sn-glycerol 3-phosphate (12-methyl-tridecanoyl, iso-C14) + fa1coa,Iso-C14:0 CoA Isotetradecanoyl-CoA → CoA + H+ + 1,2-diisotetradecanoyl-sn-glycerol 3-phosphate (12-methyl-tridecanoyl, iso-C14)  (cytosol)
   Genes: HMPREF1110_RS05590 or WP_000500209.1

82. isotetradecanoyl-phosphatidate cytidylyltransferase, EC 2.7.7.41
   CTP + H+ + 1,2-diisotetradecanoyl-sn-glycerol 3-phosphate (12-methyl-tridecanoyl, iso-C14) → CDP-1,2-diisotetradecanoylglycerol (12-methyl-tridecanoyl, iso-C14) + Diphosphate  (cytosol)
   Genes: WP_000159115.1 or HMPREF1110_RS08850

83. isotetradecanoyl-CDPdiacylglycerolsn-glycerol-3-phosphate 3-phosphatidyltransferase, EC 2.7.8.5
   CDP-1,2-diisotetradecanoylglycerol (12-methyl-tridecanoyl, iso-C14) + Glycerol 3-phosphate → CMP + H+ + Phosphatidylglycerophosphate (12-methyltridecanoyl, iso-C14)  (cytosol)
   Genes: HMPREF1110_RS10035 or WP_000712137.1

84. isotetradecanoyl-Phosphatidylglycerophosphate phosphohydrolase, EC 3.1.3.27
   H2O + Phosphatidylglycerophosphate (12-methyltridecanoyl, iso-C14) → Phosphatidylglycerol (12-methyltridecanoyl, iso-C14) + phosphate  (cytosol)
   Genes: HMPREF1110_RS08960

85. isopentadecanoyl-glycerol-3-phosphate O-acyltransferase, EC 2.3.1.15
   Glycerol 3-phosphate + H+ + fa3coa,Iso-C15:0 CoA Isopentadecanoyl-CoA → 1-isopentadecanoyl-sn-glycerol 3-phosphate (13-methyl-tetradecanoyl, iso-C15) + CoA  (cytosol)
   Genes: WP_000628785.1 or (HMPREF1110_RS09495 and HMPREF1110_RS05070)

86. isopentadecanoyl-1-acylglycerol-3-phosphate O-acyltransferase, EC 2.3.1.51
   1-isopentadecanoyl-sn-glycerol 3-phosphate (13-methyl-tetradecanoyl, iso-C15) + fa3coa,Iso-C15:0 CoA Isopentadecanoyl-CoA → CoA + H+ + 1,2-diisopentadecanoyl-sn-glycerol 3-phosphate (13-methyl-tetradecanoyl, iso-C15)  (cytosol)
   Genes: HMPREF1110_RS05590 or WP_000500209.1

87. isopentadecanoyl-phosphatidate cytidylyltransferase, EC 2.7.7.41
   CTP + H+ + 1,2-diisopentadecanoyl-sn-glycerol 3-phosphate (13-methyl-tetradecanoyl, iso-C15) → CDP-1,2-diisopentadecanoylglycerol (13-methyl-tetradecanoyl, iso-C15) + Diphosphate  (cytosol)
   Genes: WP_000159115.1 or HMPREF1110_RS08850

88. isopentadecanoyl-CDPdiacylglycerolsn-glycerol-3-phosphate 3-phosphatidyltransferase, EC 2.7.8.5
   CDP-1,2-diisopentadecanoylglycerol (13-methyl-tetradecanoyl, iso-C15) + Glycerol 3-phosphate → CMP + H+ + Phosphatidylglycerophosphate (13-methyltetradecanoyl, iso-C15)  (cytosol)
   Genes: HMPREF1110_RS10035 or WP_000712137.1

89. isopentadecanoyl-Phosphatidylglycerophosphate phosphohydrolase, EC 3.1.3.27
   H2O + Phosphatidylglycerophosphate (13-methyltetradecanoyl, iso-C15) → Phosphatidylglycerol (13-methyltetradecanoyl, iso-C15) + phosphate  (cytosol)
   Genes: HMPREF1110_RS08960

90. isohexadecanoyl-glycerol-3-phosphate O-acyltransferase, EC 2.3.1.15
   Glycerol 3-phosphate + H+ + fa6coa,Iso-C16:0 CoA Isohexadecanoyl-CoA → 1-isohexadecanoyl-sn-glycerol 3-phosphate (14-methyl-pentadecanoyl, iso-C16) + CoA  (cytosol)
   Genes: WP_000628785.1 or (HMPREF1110_RS05070 and HMPREF1110_RS09495)

91. isohexadecanoyl-1-acylglycerol-3-phosphate O-acyltransferase, EC 2.3.1.51
   1-isohexadecanoyl-sn-glycerol 3-phosphate (14-methyl-pentadecanoyl, iso-C16) + fa6coa,Iso-C16:0 CoA Isohexadecanoyl-CoA → CoA + H+ + 1,2-diisohexadecanoyl-sn-glycerol 3-phosphate (14-methyl-pentadecanoyl, iso-C16)  (cytosol)
   Genes: HMPREF1110_RS05590 or WP_000500209.1

92. isohexadecanoyl-phosphatidate cytidylyltransferase, EC 2.7.7.41
   CTP + H+ + 1,2-diisohexadecanoyl-sn-glycerol 3-phosphate (14-methyl-pentadecanoyl, iso-C16) → CDP-1,2-diisohexadecanoylglycerol (14-methyl-pentadecanoyl, iso-C16) + Diphosphate  (cytosol)
   Genes: HMPREF1110_RS08850 or WP_000159115.1

93. isohexadecanoyl-CDPdiacylglycerolsn-glycerol-3-phosphate 3-phosphatidyltransferase, EC 2.7.8.5
   CDP-1,2-diisohexadecanoylglycerol (14-methyl-pentadecanoyl, iso-C16) + Glycerol 3-phosphate → CMP + H+ + Phosphatidylglycerophosphate (14-methylpentadecanoyl, iso-C16)  (cytosol)
   Genes: WP_000712137.1 or HMPREF1110_RS10035

94. isohexadecanoyl-Phosphatidylglycerophosphate phosphohydrolase, EC 3.1.3.27
   H2O + Phosphatidylglycerophosphate (14-methylpentadecanoyl, iso-C16) → Phosphatidylglycerol (14-methylpentadecanoyl, iso-C16) + phosphate  (cytosol)
   Genes: HMPREF1110_RS08960

95. isoheptadecanoyl-glycerol-3-phosphate O-acyltransferase, EC 2.3.1.15
   Glycerol 3-phosphate + fa11coa, Iso-C17:0 CoA Isoheptadecanoyl-CoA → 1-isoheptadecanoyl-sn-glycerol 3-phosphate (15-methyl-hexadecanoyl, iso-C17) + CoA  (cytosol)
   Genes: WP_000628785.1 or (HMPREF1110_RS09495 and HMPREF1110_RS05070)

96. isoheptadecanoyl-1-acylglycerol-3-phosphate O-acyltransferase, EC 2.3.1.51
   1-isoheptadecanoyl-sn-glycerol 3-phosphate (15-methyl-hexadecanoyl, iso-C17) + fa11coa, Iso-C17:0 CoA Isoheptadecanoyl-CoA → CoA + 1,2-diisoheptadecanoyl-sn-glycerol 3-phosphate (15-methyl-hexadecanoyl, iso-C17)  (cytosol)
   Genes: WP_000500209.1 or HMPREF1110_RS05590

97. isoheptadecanoyl-phosphatidate cytidylyltransferase, EC 2.7.7.41
   CTP + H+ + 1,2-diisoheptadecanoyl-sn-glycerol 3-phosphate (15-methyl-hexadecanoyl, iso-C17) → CDP-1,2-diisoheptadecanoylglycerol (15-methyl-hexadecanoyl, iso-C17) + Diphosphate  (cytosol)
   Genes: WP_000159115.1 or HMPREF1110_RS08850

98. isoheptadecanoyl-CDPdiacylglycerolsn-glycerol-3-phosphate 3-phosphatidyltransferase, EC 2.7.8.5
   CDP-1,2-diisoheptadecanoylglycerol (15-methyl-hexadecanoyl, iso-C17) + Glycerol 3-phosphate → CMP + H+ + Phosphatidylglycerophosphate (15-methyl-hexadecanoyl, iso-C17)  (cytosol)
   Genes: HMPREF1110_RS10035 or WP_000712137.1

99. isoheptadecanoyl-Phosphatidylglycerophosphate phosphohydrolase, EC 3.1.3.27
   H2O + Phosphatidylglycerophosphate (15-methyl-hexadecanoyl, iso-C17) → Phosphatidylglycerol (15-methyl-hexadecanoyl, iso-C17) + phosphate  (cytosol)
   Genes: HMPREF1110_RS08960

100. isoheptadecanoyl-CDPdiacylglycerol-serine O-phosphatidyltransferase, EC 2.7.8.8
   CDP-1,2-diisoheptadecanoylglycerol (15-methyl-hexadecanoyl, iso-C17) + L-serine → CMP + H+ + Phosphatidylserine (15-methyl-hexadecanoyl, iso-C17)  (cytosol)

101. isoheptadecanoyl-phosphatidylserine decarboxylase, EC 4.1.1.65
   H+ + Phosphatidylserine (15-methyl-hexadecanoyl, iso-C17) → CO2 + Phosphatidylethanolamine (15-methyl-hexadecanoyl, iso-C17)  (cytosol)

102. isoheptadecanoyl-phosphatidic acid phosphatase, EC 3.1.3.4
   H2O + 1,2-diisoheptadecanoyl-sn-glycerol 3-phosphate (15-methyl-hexadecanoyl, iso-C17) → 1,2-Diisoheptadecanoyl-sn-glycerol + phosphate  (cytosol)

103. isoheptadecanoyl-Diacylglycerol kinase, EC 2.7.1.107
   1,2-Diisoheptadecanoyl-sn-glycerol + ATP → ADP + H+ + 1,2-diisoheptadecanoyl-sn-glycerol 3-phosphate (15-methyl-hexadecanoyl, iso-C17)  (cytosol)
   Genes: HMPREF1110_RS10610 or WP_000301984.1

104. glycerol-3-phosphate cytidylyltransferase, EC 2.7.7.39
   CTP + Glycerol 3-phosphate + H+ → CDPglycerol + Diphosphate  (cytosol)
   Genes: WP_000832255.1 or HMPREF1110_RS04725

105. Glycerol-3-Phosphate Dehydrogenase (NAD), EC 1.1.1.94
   Glycerol 3-phosphate + NAD+ ⇌ Dihydroxyacetone phosphate + H+ + NADH  (cytosol)
   Genes: HMPREF1110_RS05995 or HMPREF1110_RS05995

106. Alkaline Phosphatase, EC 3.1.3.1
   Dihydroxyacetone phosphate + H2O → glycerone + phosphate  (cytosol)
   Genes: WP_029746262.1

107. dihydroxyacetone kinase, EC 2.7.1.29
   ATP + glycerone → ADP + Dihydroxyacetone phosphate + H+  (cytosol)
   Genes: HMPREF1110_RS04225 or HMPREF1110_RS05155 or WP_004269665.1

108. Acyl-CoA:glycerone-phosphate O-acyltransferase
   Acyl coenzyme A + Dihydroxyacetone phosphate ⇌ 1-acylglycerone 3-phosphate(2-) + CoA + H+  (cytosol)
   Genes: HMPREF1110_RS06065 or WP_001122720.1

109. glycerol-3-phosphate dehydrogenase (NADP), EC 1.1.1.94
   Glycerol 3-phosphate + NADP+ → Dihydroxyacetone phosphate + H+ + NADPH  (cytosol)
   Genes: HMPREF1110_RS05995 or HMPREF1110_RS05995

110. glycerol-3-phosphate dehydrogenase (ubiquinone-8), EC 1.1.99.5
   Glycerol 3-phosphate + Ubiquinone-8 → Dihydroxyacetone phosphate + Ubiquinol-8  (cytosol)
   Genes: WP_000415061.1

111. glycerol 3 phosphate dehydrogenase FAD, EC 1.1.5.3
   FAD + Glycerol 3-phosphate → Dihydroxyacetone phosphate + FADH2  (cytosol)
   Genes: WP_000415061.1

112. glycerol 3 phosphate oxidase, EC 1.1.3.21
   Glycerol 3-phosphate + O2 → Dihydroxyacetone phosphate + Hydrogen peroxide  (cytosol)
   Genes: HMPREF1110_RS09875 or WP_000395887.1

113. apolipoprotein N acyl transferase, EC 2.3.1.-
   Acetyl-CoA + H2O + 2,3,4,5-Tetrahydrodipicolinate ⇌ N Acetyl L 2 amino 6 oxopimelate + CoA  (cytosol)
   Genes: HMPREF1110_RS05965 or WP_000127443.1

114. diacylglycerol kinase (n-C12:0), EC 2.7.1.107
   1,2-Diacyl-sn-glycerol (didodecanoyl, n-C12:0) + ATP → ADP + H+ + 1,2-didodecanoyl-sn-glycerol 3-phosphate  (cytosol)
   Genes: HMPREF1110_RS10610 or WP_000301984.1

115. diacylglycerol kinase (n-C14:0), EC 2.7.1.107
   1,2-Diacyl-sn-glycerol (ditetradecanoyl, n-C14:0) + ATP → ADP + H+ + 1,2-ditetradecanoyl-sn-glycerol 3-phosphate  (cytosol)
   Genes: WP_000301984.1 or HMPREF1110_RS10610

116. diacylglycerol kinase (n-C14:1), EC 2.7.1.107
   1,2-Diacyl-sn-glycerol (ditetradec-7-enoyl, n-C14:1) + ATP → ADP + H+ + 1,2-ditetradec-7-enoyl-sn-glycerol 3-phosphate  (cytosol)
   Genes: WP_000301984.1 or HMPREF1110_RS10610

117. diacylglycerol kinase (n-C16:0), EC 2.7.1.107
   1,2-Diacyl-sn-glycerol (dihexadecanoyl, n-C16:0) + ATP → ADP + H+ + 1,2-dihexadecanoyl-sn-glycerol 3-phosphate  (cytosol)
   Genes: HMPREF1110_RS10610 or WP_000301984.1

118. diacylglycerol kinase (n-C16:1), EC 2.7.1.107
   1,2-Diacyl-sn-glycerol (dihexadec-9-enoyl, n-C16:1) + ATP → ADP + H+ + 1,2-dihexadec-9-enoyl-sn-glycerol 3-phosphate  (cytosol)
   Genes: HMPREF1110_RS10610 or WP_000301984.1

119. diacylglycerol kinase (n-C18:0), EC 2.7.1.107
   1,2-Diacyl-sn-glycerol (dioctadecanoyl, n-C18:0) + ATP → ADP + H+ + 1,2-dioctadecanoyl-sn-glycerol 3-phosphate  (cytosol)
   Genes: WP_000301984.1 or HMPREF1110_RS10610

120. diacylglycerol kinase (n-C18:1), EC 2.7.1.107
   1,2-Diacyl-sn-glycerol (dioctadec-11-enoyl, n-C18:1) + ATP → ADP + H+ + 1,2-dioctadec-11-enoyl-sn-glycerol 3-phosphate  (cytosol)
   Genes: WP_000301984.1 or HMPREF1110_RS10610

121. Ethanolamine-Phosphate Cytidylyltransferase, EC 2.7.7.14
   (2-Aminoethyl)phosphonate + CTP + H+ → CMP-2-aminoethylphosphonate + Diphosphate  (cytosol)
   Genes: HMPREF1110_RS11680

122. Glycerophosphodiester Phosphodiesterase (Glycerophosphocholine), EC 3.1.4.2, 3.1.4.46
   sn-Glycero-3-phosphocholine + H2O → Choline + Glycerol 3-phosphate + H+  (cytosol)
   Genes: HMPREF1110_RS03390 or WP_000801736.1

123. Choline dehydrogenase (NADP)
   Choline + NADP+ ⇌ betaine aldehyde + H+ + NADPH  (cytosol)
   Genes: HMPREF1110_RS06605 or HMPREF1110_RS11615 or HMPREF1110_RS02925

124. Choline Kinase, EC 2.7.1.32
   ATP + Choline → ADP + choline phosphate(1-) + H+  (cytosol)
   Genes: WP_000162721.1 or HMPREF1110_RS08980

125. Glycerophosphodiester phosphodiesterase (Glycerophosphoethanolamine), EC 3.1.4.46
   sn-Glycero-3-phosphoethanolamine + H2O → Ethanolamine + Glycerol 3-phosphate + H+  (cytosol)
   Genes: HMPREF1110_RS03390 or WP_000801736.1

126. Glycerophosphodiester phosphodiesterase (Glycerophosphoglycerol), EC 3.1.4.46
   Glycerophosphoglycerol + H2O → Glycerol 3-phosphate + Glycerol + H+  (cytosol)
   Genes: HMPREF1110_RS03390 or WP_000801736.1

127. anteisopentadecanoyl-Diacylglycerol kinase, EC 2.7.1.107
   1,2-Dianteisopentadecanoyl-sn-glycerol + ATP → ADP + H+ + 1,2-dianteisopentadecanoyl-sn-glycerol 3-phosphate (12-methyl-tetradecanoyl, anteiso-C15)  (cytosol)
   Genes: HMPREF1110_RS10610 or WP_000301984.1

128. isohexadecanoyl-Diacylglycerol kinase, EC 2.7.1.107
   1,2-Diisohexadecanoyl-sn-glycerol + ATP → ADP + H+ + 1,2-diisohexadecanoyl-sn-glycerol 3-phosphate (14-methyl-pentadecanoyl, iso-C16)  (cytosol)
   Genes: HMPREF1110_RS10610 or WP_000301984.1

129. isopentadecanoyl-Diacylglycerol kinase, EC 2.7.1.107
   1,2-Diisopentadecanoyl-sn-glycerol + ATP → ADP + H+ + 1,2-diisopentadecanoyl-sn-glycerol 3-phosphate (13-methyl-tetradecanoyl, iso-C15)  (cytosol)
   Genes: HMPREF1110_RS10610 or WP_000301984.1

130. isotetradecanoyl-Diacylglycerol kinase, EC 2.7.1.107
   1,2-Diisotetradecanoyl-sn-glycerol + ATP → ADP + H+ + 1,2-diisotetradecanoyl-sn-glycerol 3-phosphate (12-methyl-tridecanoyl, iso-C14)  (cytosol)
   Genes: WP_000301984.1 or HMPREF1110_RS10610

131. Lysolecithin 2,3-acylmutase
   2-Acyl-Sn-Glycero-3-Phosphocholine ⇌ lysophosphatidylcholine  (cytosol)
   Genes: HMPREF1110_RS07770 or WP_000521452.1

132. CTP:N-methylethanolamine-phosphate cytidylyltransferase
   N-methylethanolaminium phosphate(1-) + CTP + H+ ⇌ CDP-N-methylethanolamine + Diphosphate  (cytosol)
   Genes: HMPREF1110_RS04235 or WP_000638495.1

133. Phosphoethanolamine Cytidyltransferase, EC 2.7.7.14
   CTP + O-phosphonatoethanaminium(1-) + H+ → CDP-ethanolamine(1-) + Diphosphate  (cytosol)
   Genes: HMPREF1110_RS11680

134. Alkyl Acylglycerol Phosphoethanolamine Transferase
   1-alkyl 2-acylglycerol + CDP-ethanolamine(1-) + H+ → 1-alkyl 2-acylglycerol 3-phosphoethanolamine + CMP + H2O  (cytosol)
   Genes: HMPREF1110_RS04820 or WP_000470797.1

Genes: WP_000167642.1, HMPREF1110_RS09160, WP_000500209.1, HMPREF1110_RS05590, HMPREF1110_RS04820, WP_000470797.1, WP_029746262.1, HMPREF1110_RS05965, WP_000127443.1, HMPREF1110_RS06605, HMPREF1110_RS11615, HMPREF1110_RS02925, WP_000162721.1, HMPREF1110_RS08980, HMPREF1110_RS10885, HMPREF1110_RS10610, WP_000301984.1, HMPREF1110_RS08850, WP_000159115.1, HMPREF1110_RS04225, HMPREF1110_RS05155, WP_004269665.1, HMPREF1110_RS11680, WP_000628785.1, HMPREF1110_RS09495, HMPREF1110_RS05070, WP_000832255.1, HMPREF1110_RS04725, HMPREF1110_RS05995, WP_000415061.1, HMPREF1110_RS09875, WP_000395887.1, HMPREF1110_RS09880, WP_000076677.1, HMPREF1110_RS03390, WP_000801736.1, HMPREF1110_RS06065, WP_001122720.1, HMPREF1110_RS07770, WP_000521452.1, HMPREF1110_RS04235, WP_000638495.1, HMPREF1110_RS08960, HMPREF1110_RS10035, WP_000712137.1

Subsystem: Glycerophospholipid metabolism